# Cardiolipin Biosynthesis CL(i-12:0/a-13:0/i-19:0/i-21:0) (SMP0049693, PW050601)

Organism: Homo sapiens
Category: Disease

## Steps
1. NADH + Dihydroxyacetone phosphate + Hydrogen Ion => NAD + Glycerol 3-phosphate; catalysed by Glycerol-3-phosphate dehydrogenase [NAD(+)], cytoplasmic (GPD1)
2. Isododecanoyl-CoA + Glycerol 3-phosphate => Coenzyme A + LPA(i-12:0/0:0); catalysed by Glycerol-3-phosphate acyltransferase 1, mitochondrial (GPAM)
3. LPA(i-12:0/0:0) + Anteisotridecanoyl-CoA => Coenzyme A + PA(i-12:0/a-13:0); catalysed by 1-acyl-sn-glycerol-3-phosphate acyltransferase epsilon (AGPAT5)
4. Cytidine triphosphate + PA(i-12:0/a-13:0) => CDP-DG(i-12:0/a-13:0) + Pyrophosphate; catalysed by Phosphatidate cytidylyltransferase 2 (CDS2); EC 2.7.7.41
5. CDP-DG(i-12:0/a-13:0) + Glycerol 3-phosphate => Cytidine monophosphate + PGP(i-12:0/a-13:0); catalysed by CDP-diacylglycerol--glycerol-3-phosphate 3-phosphatidyltransferase, mitochondrial (PGS1); EC 2.7.8.5
6. Water + PGP(i-12:0/a-13:0) => PG(i-12:0/a-13:0) + Phosphate; catalysed by Phosphatidylglycerophosphatase and protein-tyrosine phosphatase 1 (PTPMT1)
7. CDP-DG(i-19:0/i-21:0) + PG(i-12:0/a-13:0) => Cytidine monophosphate + CL(i-12:0/a-13:0/i-19:0/i-21:0); catalysed by Cardiolipin synthase (CRLS1)

## Linked pathways
Glycolysis via Dihydroxyacetone phosphate

## Proteins
Phosphatidate cytidylyltransferase 2 (CDS2, O95674); Cardiolipin synthase (CRLS1, Q9UJA2); CDP-diacylglycerol--glycerol-3-phosphate 3-phosphatidyltransferase, mitochondrial (PGS1, Q32NB8); Glycerol-3-phosphate acyltransferase 1, mitochondrial (GPAM, Q9HCL2); Glycerol-3-phosphate dehydrogenase [NAD(+)], cytoplasmic (GPD1, P21695); Phosphatidylglycerophosphatase and protein-tyrosine phosphatase 1 (PTPMT1, Q8WUK0); 1-acyl-sn-glycerol-3-phosphate acyltransferase epsilon (AGPAT5, Q9NUQ2)

## Metabolites
Anteisotridecanoyl-CoA; CDP-DG(i-12:0/a-13:0); CDP-DG(i-19:0/i-21:0); CL(i-12:0/a-13:0/i-19:0/i-21:0); Coenzyme A; Cytidine monophosphate; Cytidine triphosphate; Dihydroxyacetone phosphate; Glycerol 3-phosphate; Hydrogen Ion; Isododecanoyl-CoA; LPA(i-12:0/0:0); NAD; NADH; PA(i-12:0/a-13:0); PG(i-12:0/a-13:0); PGP(i-12:0/a-13:0); Phosphate; Pyrophosphate; Water

## Summary
Cardiolipin (CL) is an important component of the inner mitochondrial membrane where it constitutes about 20% of the total lipid composition. It is essential for the optimal function of numerous enzymes that are involved in mitochondrial energy metabolism. (Wikipedia) Cardiolipin biosynthesis occurs mainly in the mitochondria, but there also exists an alternative synthesis route for CDP-diacylglycerol that takes place in the endoplasmic reticulum. This second route may supplement this pathway. All membrane-localized enzymes are coloured dark green in the image. First, dihydroxyacetone phosphate (or glycerone phosphate) from glycolysis is used by the cytosolic enzyme glycerol-3-phosphate dehydrogenase [NAD(+)] to synthesize sn-glycerol 3-phosphate. Second, the mitochondrial outer membrane enzyme glycerol-3-phosphate acyltransferase esterifies an acyl-group to the sn-1 position of sn-glycerol 3-phosphate to form 1-acyl-sn-glycerol 3-phosphate (lysophosphatidic acid or LPA). Third, the enzyme 1-acyl-sn-glycerol-3-phosphate acyltransferase converts LPA into phosphatidic acid (PA or 1,2-diacyl-sn-glycerol 3-phosphate) by esterifying an acyl-group to the sn-2 position of the glycerol backbone. PA is then transferred to the inner mitochondrial membrane to continue cardiolipin synthesis. Fourth, magnesium-dependent phosphatidate cytidylyltransferase catalyzes the conversion of PA into CDP-diacylglycerol. Fifth, CDP-diacylglycerol--glycerol-3-phosphate 3-phosphatidyltransferase synthesizes phosphatidylglycerophosphate (PGP). Sixth, phosphatidylglycerophosphatase and protein-tyrosine phosphatase dephosphorylates PGP to form phosphatidylglycerol (PG). Last, cardiolipin synthase catalyzes the synthesis of cardiolipin by transferring a phosphatidyl group from a second CDP-diacylglycerol to PG. It requires a divalent metal cation cofactor. Newly synthesized cardiolipins undergo remodeling, a process carried out by the enzyme tafazzin. A mutated tafazzin gene disrupts this post-synthetic remodeling and causes Barth syndrome (BTHS), an X-linked human disease (PMID: 16973164). BTHS patients seem to lack acyl specificity and consequently, many potential cardiolipin species can exist (PMID: 16226238).

## References
PMID 16678169, PMID 21173190, PMID 22409430, PMID 18238778, PMID 16460752, PMID 24549054, PMID 7772607, PMID 14702039, PMID 17974005